1367477.3 (emmamglass/ProbioticsAndWomensHealth): Metabolism of xenobiotics by cytochrome P450
Organism: Bacillus infantis NRRL B-14911
20 reactions and 7 genes.
The model file names no subsystems; reactions are grouped by the subsystem or pathway that their identifiers have in BiGG, VMH, KEGG or MetaCyc, so a group may be only a fragment of its pathway.
Identifiers like bbt:BBta_6889 are KEGG genes, often of other species, which seem to stand in for this genome's matching genes.

1. glutathione-S-transferase (rxn16246_c), EC 2.5.1.18
   2,3-Epoxyaflatoxin B1 + GSH <-> Aflatoxin B1exo-8,9-epoxide-GSH  (cytosol)
   Genes: bbt:BBta_6889 or sar:SAR0971

2. 1,1-Dichloroethylene-Epoxide:Glutathione S-(Chloroepoxyethyl)Transferase [2-(S-Glutathionyl)Acetyl-Chloride-Forming] (rxn04895_c), EC 2.5.1.18
   2,2-Dichlorooxirane + GSH <-> 2-(S-Glutathionyl)acetyl chloride + H+ + Cl-  (cytosol)
   Genes: bbt:BBta_6889 or sar:SAR0971

3. Trichloroethene:Glutathione S-(1,2-Dichlorovinyl)Transferase (rxn04903_c), EC 2.5.1.18
   GSH + TCE <-> DCVG + H+ + Cl-  (cytosol)
   Genes: bbt:BBta_6889 or sar:SAR0971

4. 2-(S-Glutathionyl)Acetyl-Chloride:Glutathione 2-(S-Glutathionyl)Acetyltransferase (rxn07181_c), EC 2.5.1.18
   GSH + 2-(S-Glutathionyl)acetyl chloride <-> 2-(S-Glutathionyl)acetyl glutathione + H+ + Cl-  (cytosol)
   Genes: bbt:BBta_6889 or sar:SAR0971

5. Chloroacetyl-Chloride:Glutathione S-Chloroacetyltransferase (rxn04896_c), EC 2.5.1.18
   Chloroacetyl chloride + GSH <-> S-(2-Chloroacetyl)glutathione + H+ + Cl-  (cytosol)
   Genes: bbt:BBta_6889 or sar:SAR0971

6. 1-Nitro-5-Hydroxy-6-Glutathionyl-5,6-Dihydronaphthalene Glutathione-Lyase (Epoxide-Forming) (rxn04832_c), EC 2.5.1.18
   1-Nitronaphthalene-5,6-oxide + GSH <-> 1-Nitro-5-hydroxy-6-glutathionyl-5,6-dihydronaphthalene  (cytosol)
   Genes: bbt:BBta_6889 or sar:SAR0971

7. 1-Nitro-7-Hydroxy-8-Glutathionyl-7,8-Dihydronaphthalene Glutathione-Lyase (Epoxide-Forming) (rxn04830_c), EC 2.5.1.18
   1-Nitronaphthalene-7,8-oxide + GSH <-> 1-Nitro-7-hydroxy-8-glutathionyl-7,8-dihydronaphthalene  (cytosol)
   Genes: bbt:BBta_6889 or sar:SAR0971

8. 2,3-Dihydro-2-S-Glutathionyl-3-Hydroxy Bromobenzene Glutathione-Lyase (Epoxide-Forming) (rxn04873_c), EC 2.5.1.18
   Bromobenzene-2,3-oxide + GSH <-> 2,3-Dihydro-2-S-glutathionyl-3-hydroxy bromobenzene  (cytosol)
   Genes: bbt:BBta_6889 or sar:SAR0971

9. 7,8-dihydro-7-hydroxy-8-S-glutathionyl-benzo[a]pyrene hydrolase (rxn15652_c), EC 2.5.1.18
   Benzo[a]pyrene-cis-7,8-dihydrodiol + GSH <-> 7,8-Dihydro-7-hydroxy-8-S-glutathionyl-benzo[a]pyrene + H2O  (cytosol)
   Genes: bbt:BBta_6889 or sar:SAR0971

10. (1S)-Hydroxy-(2S)-Glutathionyl-1,2-Dihydronaphthalene Glutathione-Lyase (Epoxide-Forming) (rxn04811_c), EC 2.5.1.18
   (1S,2R)-Naphthalene epoxide + GSH <-> (1S)-Hydroxy-(2S)-glutathionyl-1,2-dihydronaphthalene  (cytosol)
   Genes: bbt:BBta_6889 or sar:SAR0971

11. S-(2,2-Dichloro-1-Hydroxy)Ethyl-Glutathione 2,2-Dichloroacetaldehyde-Lyase (Glutathione-Forming) (rxn04894_c), EC 2.5.1.18
   2,2-Dichloroacetaldehyde + GSH <-> S-(2,2-Dichloro-1-hydroxy)ethyl glutathione  (cytosol)
   Genes: bbt:BBta_6889 or sar:SAR0971

12. 4,5-Dihydro-4-Hydroxy-5-S-Glutathionyl-Benzo[A]Pyrene Glutathione-Lyase (Epoxide-Forming) (rxn04886_c), EC 2.5.1.18
   Benzo[a]pyrene-4,5-oxide + GSH <-> 4,5-Dihydro-4-hydroxy-5-S-glutathionyl-benzo[a]pyrene  (cytosol)
   Genes: bbt:BBta_6889 or sar:SAR0971

13. 2-Bromoacetaldehyde:Glutathione S-(Formylmethyl)Transferase (rxn31883_c), EC 2.5.1.18
   2-Bromoacetaldehyde + GSH <-> HBr + S-(Formylmethyl)glutathione + H+  (cytosol)
   Genes: bbt:BBta_6889 or sar:SAR0971

14. 1,2-Dibromoethane:Glutathione Ethylenetransferase (rxn32152_c), EC 2.5.1.18
   1,2-Dibromoethane + GSH <-> Glutathione episulfonium ion + H+ + 2 HBr  (cytosol)
   Genes: bbt:BBta_6889 or sar:SAR0971

15. (1R)-Glutathionyl-(2R)-Hydroxy-1,2-Dihydronaphthalene Glutathione-Lyase (Epoxide-Forming) (rxn04810_c), EC 2.5.1.18
   GSH + (1S,2R)-Naphthalene epoxide <-> (1R)-Glutathionyl-(2R)-hydroxy-1,2-dihydronaphthalene  (cytosol)
   Genes: bbt:BBta_6889 or sar:SAR0971

16. 3,4-Dihydro-3-Hydroxy-4-S-Glutathionyl Bromobenzene Glutathione-Lyase (Epoxide-Forming) (rxn04872_c), EC 2.5.1.18
   Bromobenzene-3,4-oxide + GSH <-> 3,4-Dihydro-3-hydroxy-4-S-glutathionyl bromobenzene  (cytosol)
   Genes: bbt:BBta_6889 or sar:SAR0971

17. 1-Nitro-5-Glutathionyl-6-Hydroxy-5,6-Dihydronaphthalene Glutathione-Lyase (Epoxide-Forming) (rxn04833_c), EC 2.5.1.18
   GSH + 1-Nitronaphthalene-5,6-oxide <-> 1-Nitro-5-glutathionyl-6-hydroxy-5,6-dihydronaphthalene  (cytosol)
   Genes: bbt:BBta_6889 or sar:SAR0971

18. (1R)-Hydroxy-(2R)-Glutathionyl-1,2-Dihydronaphthalene Glutathione-Lyase (Epoxide-Forming) (rxn04809_c), EC 2.5.1.18
   (1R,2S)-Naphthalene epoxide + GSH <-> (1R)-Hydroxy-(2R)-glutathionyl-1,2-dihydronaphthalene  (cytosol)
   Genes: bbt:BBta_6889 or sar:SAR0971

19. 1-Nitro-7-Glutathionyl-8-Hydroxy-7,8-Dihydronaphthalene Glutathione-Lyase (Epoxide-Forming) (rxn04831_c), EC 2.5.1.18
   GSH + 1-Nitronaphthalene-7,8-oxide <-> 1-Nitro-7-glutathionyl-8-hydroxy-7,8-dihydronaphthalene  (cytosol)
   Genes: bbt:BBta_6889 or sar:SAR0971

20. Trichloroethanol:NAD+ oxidoreductase (rxn32682_c), EC 1.1.1.1
   Chloral hydrate + NADH + H+ <-> Trichloroethanol + H2O + NAD  (cytosol)
   Genes: rpc:RPC_2974 or bif:N288_03165 or bif:N288_24615 or bxe:Bxe_B2518 or btk:BT9727_0165

Genes: bbt:BBta_6889, sar:SAR0971, rpc:RPC_2974, bif:N288_03165, bif:N288_24615, bxe:Bxe_B2518, btk:BT9727_0165